Path2Models BMID000000142209: Biosynthesis of type II polyketide products
Organism: Shimwellia blattae (strain ATCC 29907 / DSM 4481 / JCM 1650 / NBRC 105725 / CDC 9005-74)
1 reaction and 2 genes.
The model assigns no subsystems; reactions are grouped by the KEGG pathway of their KEGG reaction, so a group may be only a fragment of its pathway. Arrows are two-way because the pipeline did not curate directions.

reaction | equation | compartment | EC | gene rule | PMID
MNXR55427_i: FMNH2:NAD+ oxidoreductase | 2 H(+) + NADH(2-) + flavin mononucleotide <-> FMNH2 + NAD(+) | intracellular | 1.5.1.-, 1.5.1.29, 1.5.1.39, 1.5.1.41, 1.5.1.42 | EBL_c37480 or EBL_c29520 | -